Transport in an organism or community that the file does not name
Subsystem of bin24.fa_assembly.RAST.mdl (vicru93/Community-scale-metabolic-modelling-in-AD), a genome-scale metabolic model of an organism or community that the file does not name. It holds 33 reactions and 45 genes.
The model file names no subsystems; reactions are grouped by the subsystem or pathway that their identifiers have in BiGG, VMH, KEGG or MetaCyc, so a group may be only a fragment of its pathway.

1. Lead (Pb+2) ABC transporter (rxn10344_c0)
   H2O [cytosol] + ATP [cytosol] + Pb [cytosol] => ADP [cytosol] + Phosphate [cytosol] + H+ [cytosol] + Pb [extracellular space]
   Genes: bin24.fa_assembly.RAST.CDS.848 and bin24.fa_assembly.RAST.CDS.1036 and bin24.fa_assembly.RAST.CDS.923 and bin24.fa_assembly.RAST.CDS.1361 and bin24.fa_assembly.RAST.CDS.471

2. Cadmium-translocating P-type ATPase (rxn05516_c0), EC 3.6.3.3, 3.6.3.46
   H2O [cytosol] + ATP [cytosol] + Cd2+ [cytosol] => ADP [cytosol] + Phosphate [cytosol] + H+ [cytosol] + Cd2+ [extracellular space]
   Genes: bin24.fa_assembly.RAST.CDS.848 and bin24.fa_assembly.RAST.CDS.1036 and bin24.fa_assembly.RAST.CDS.923 and bin24.fa_assembly.RAST.CDS.1361 and bin24.fa_assembly.RAST.CDS.471

3. ATP phosphohydrolase (glycerol-3-phosphate-importing) (rxn05158_c0), EC 3.6.3.20
   H2O [cytosol] + ATP [cytosol] + Glycerol-3-phosphate [extracellular space] => ADP [cytosol] + Phosphate [cytosol] + H+ [cytosol] + Glycerol-3-phosphate [cytosol]
   Genes: bin24.fa_assembly.RAST.CDS.1350_mRNA and bin24.fa_assembly.RAST.CDS.1350

4. Copper transport via ABC system (rxn10481_c0)
   H2O [cytosol] + ATP [cytosol] + Cu2+ [extracellular space] => ADP [cytosol] + Phosphate [cytosol] + Cu2+ [cytosol] + H+ [cytosol]
   Genes: bin24.fa_assembly.RAST.CDS.848 and bin24.fa_assembly.RAST.CDS.1036 and bin24.fa_assembly.RAST.CDS.923 and bin24.fa_assembly.RAST.CDS.1361 and bin24.fa_assembly.RAST.CDS.471

5. chromate transport out via proton antiport (rxn05526_c0), EC 2.A.51.-.-
   H+ [extracellular space] + chromate [cytosol] <=> H+ [cytosol] + chromate [extracellular space]
   Genes: bin24.fa_assembly.RAST.CDS.1468_mRNA and bin24.fa_assembly.RAST.CDS.1468

6. nickel transport via ABC system (rxn05174_c0), EC 3.6.3.24
   H2O [cytosol] + ATP [cytosol] + Ni2+ [extracellular space] => ADP [cytosol] + Phosphate [cytosol] + H+ [cytosol] + Ni2+ [cytosol]
   Genes: bin24.fa_assembly.RAST.CDS.488 and bin24.fa_assembly.RAST.CDS.1212

7. zinc transport via ABC system (rxn05150_c0), EC 3.A.1.15.-, 7.2.2.s
   H2O [cytosol] + ATP [cytosol] + Zn2+ [extracellular space] => ADP [cytosol] + Phosphate [cytosol] + Zn2+ [cytosol] + H+ [cytosol]
   Genes: bin24.fa_assembly.RAST.CDS.354 and bin24.fa_assembly.RAST.CDS.354_mRNA

8. Gly-Cys ABC transporters (rxn12848_c0), EC 3.A.1.5.-
   H2O [cytosol] + ATP [cytosol] + Gly-Cys [extracellular space] => ADP [cytosol] + Phosphate [cytosol] + H+ [cytosol] + Gly-Cys [cytosol]
   Genes: bin24.fa_assembly.RAST.CDS.1383 and bin24.fa_assembly.RAST.CDS.817

9. ATP phosphohydrolase (vitamin B12-importing) (rxn05515_c0), EC 3.6.3.33
   H2O [cytosol] + ATP [cytosol] + Vitamin B12r [extracellular space] => ADP [cytosol] + Phosphate [cytosol] + H+ [cytosol] + Vitamin B12r [cytosol]
   Genes: bin24.fa_assembly.RAST.CDS.72_mRNA and bin24.fa_assembly.RAST.CDS.72

10. monosaccharide-transporting ATPase (rxn05549_c0), EC 3.6.3.17
   H2O [cytosol] + ATP [cytosol] + Thyminose [extracellular space] => ADP [cytosol] + Phosphate [cytosol] + H+ [cytosol] + Thyminose [cytosol]
   Genes: bin24.fa_assembly.RAST.CDS.1548_mRNA and bin24.fa_assembly.RAST.CDS.1548

11. Maltose-ABC transport (rxn05170_c0), EC 3.6.3.18, 3.6.3.19
   H2O [cytosol] + ATP [cytosol] + Maltose [extracellular space] => ADP [cytosol] + Phosphate [cytosol] + H+ [cytosol] + Maltose [cytosol]
   Genes: (bin24.fa_assembly.RAST.CDS.308 and bin24.fa_assembly.RAST.CDS.308_mRNA) or (bin24.fa_assembly.RAST.CDS.1260_mRNA and bin24.fa_assembly.RAST.CDS.301 and bin24.fa_assembly.RAST.CDS.301_mRNA and bin24.fa_assembly.RAST.CDS.307_mRNA and bin24.fa_assembly.RAST.CDS.302 and bin24.fa_assembly.RAST.CDS.307 and bin24.fa_assembly.RAST.CDS.1260 and bin24.fa_assembly.RAST.CDS.302_mRNA) or (bin24.fa_assembly.RAST.CDS.455_mRNA and bin24.fa_assembly.RAST.CDS.455)

12. phosphonate-transporting ATPase (rxn13892_c0), EC 7.3.2.2, 3.6.3.28
   H2O [cytosol] + ATP [cytosol] + Phosphonate [extracellular space] => ADP [cytosol] + Phosphate [cytosol] + H+ [cytosol] + Phosphonate [cytosol]
   Genes: bin24.fa_assembly.RAST.CDS.973_mRNA and bin24.fa_assembly.RAST.CDS.973

13. phosphate transport in/out via three Na+ symporter (rxn05313_c0), EC 2.A.58.-.-
   Phosphate [extracellular space] + 3 Na+ [extracellular space] => Phosphate [cytosol] + 3 Na+ [cytosol]
   Genes: bin24.fa_assembly.RAST.CDS.1463 and bin24.fa_assembly.RAST.CDS.1463_mRNA and bin24.fa_assembly.RAST.CDS.1462_mRNA and bin24.fa_assembly.RAST.CDS.1462

14. magnesium transport in/out via permease (no H+) (rxn05616_c0), EC 1.A.35.-.-
   Mg [cytosol] <=> Mg [extracellular space]
   Genes: bin24.fa_assembly.RAST.CDS.347 and bin24.fa_assembly.RAST.CDS.347_mRNA

15. Biotin ABC transporter (rxn05223_c0)
   H2O [cytosol] + ATP [cytosol] + BIOT [extracellular space] => ADP [cytosol] + Phosphate [cytosol] + H+ [cytosol] + BIOT [cytosol]
   Genes: bin24.fa_assembly.RAST.CDS.1012_mRNA and bin24.fa_assembly.RAST.CDS.1012

16. Vitamin ABC transport (rxn05187_c0)
   H2O [cytosol] + ATP [cytosol] + Vitamin B12 [extracellular space] => ADP [cytosol] + Phosphate [cytosol] + H+ [cytosol] + Vitamin B12 [cytosol]
   Genes: bin24.fa_assembly.RAST.CDS.72_mRNA and bin24.fa_assembly.RAST.CDS.72

17. nonpolar-amino-acid-transporting ATPase (rxn05168_c0), EC 3.6.3.22
   H2O [cytosol] + ATP [cytosol] + L-Valine [extracellular space] => ADP [cytosol] + Phosphate [cytosol] + H+ [cytosol] + L-Valine [cytosol]
   Genes: bin24.fa_assembly.RAST.CDS.1323_mRNA and bin24.fa_assembly.RAST.CDS.1323

18. D-Glucose-ABC transport (rxn05147_c0), EC 7.5.2.-
   H2O [cytosol] + ATP [cytosol] + D-Glucose [extracellular space] => ADP [cytosol] + Phosphate [cytosol] + D-Glucose [cytosol] + H+ [cytosol]
   Genes: bin24.fa_assembly.RAST.CDS.455_mRNA and bin24.fa_assembly.RAST.CDS.455

19. cobalt (Co+2) transport via diffusion (extracellular to periplasm) (rxn08241_c0)
   Co2+ [cytosol] <=> Co2+ [extracellular space]
   Genes: bin24.fa_assembly.RAST.CDS.347 and bin24.fa_assembly.RAST.CDS.347_mRNA

20. Tetrathionate transport in via proton symport (rxn05730_c0)
   H+ [extracellular space] + Tetrathionate [extracellular space] <=> H+ [cytosol] + Tetrathionate [cytosol]

21. ATP phosphohydrolase (ferric-ion-transporting) (rxn05195_c0), EC 3.6.3.30
   H2O [cytosol] + ATP [cytosol] + fe3 [extracellular space] => ADP [cytosol] + Phosphate [cytosol] + H+ [cytosol] + fe3 [cytosol]

22. TrnRxn_cpd03662 (rxn39175_c0)
   n-Butanol [cytosol] <=> n-Butanol [extracellular space]

23. D-lactate transport via proton symport (periplasm) (rxn08350_c0)
   H+ [extracellular space] + D-Lactate [extracellular space] <=> H+ [cytosol] + D-Lactate [cytosol]

24. 4-Hydroxybenzoate transport via proton symport (rxn12549_c0)
   H+ [extracellular space] + 4-Hydroxybenzoate [extracellular space] => 4-Hydroxybenzoate [cytosol] + H+ [cytosol]

25. AMP transport in/out via proton symport (rxn05497_c0)
   AMP [extracellular space] + H+ [extracellular space] => AMP [cytosol] + H+ [cytosol]

26. riboflavin transport in via proton symport (rxn05645_c0)
   H+ [extracellular space] + Riboflavin [extracellular space] => H+ [cytosol] + Riboflavin [cytosol]

27. propionate transp or t in via proton symp or t (rxn05634_c0), EC 2.A.20.-.-
   H+ [extracellular space] + Propionate [extracellular space] => Propionate [cytosol] + H+ [cytosol]

28. chorismate transport in/out via proton symport (rxn05519_c0)
   H+ [extracellular space] + Chorismate [extracellular space] => H+ [cytosol] + Chorismate [cytosol]

29. manganese transport in via proton symport (rxn05618_c0), EC 2.A.55.-.-
   Mn2+ [extracellular space] + H+ [extracellular space] => Mn2+ [cytosol] + H+ [cytosol]

30. citrate-Ca2+:H+ symporter (rxn05213_c0)
   Ca2+ [extracellular space] + H+ [extracellular space] + Citrate [extracellular space] => Ca2+ [cytosol] + H+ [cytosol] + Citrate [cytosol]

31. folate transport via proton simport (rxn05255_c0)
   H+ [extracellular space] + Folate [extracellular space] => H+ [cytosol] + Folate [cytosol]

32. monosaccharide-transporting ATPase (rxn05160_c0), EC 3.6.3.17
   H2O [cytosol] + ATP [cytosol] + D-Ribose [extracellular space] => ADP [cytosol] + Phosphate [cytosol] + H+ [cytosol] + D-Ribose [cytosol]
   Genes: bin24.fa_assembly.RAST.CDS.1548_mRNA and bin24.fa_assembly.RAST.CDS.121_mRNA and bin24.fa_assembly.RAST.CDS.121 and bin24.fa_assembly.RAST.CDS.1548

33. D-ribose transport out via ABC system (rxn05644_c0), EC 3.A.1.2.-
   H2O [cytosol] + ATP [cytosol] + D-Ribose [cytosol] => ADP [cytosol] + Phosphate [cytosol] + H+ [cytosol] + D-Ribose [extracellular space]
   Genes: bin24.fa_assembly.RAST.CDS.1548_mRNA and bin24.fa_assembly.RAST.CDS.1548

Genes: bin24.fa_assembly.RAST.CDS.848, bin24.fa_assembly.RAST.CDS.1036, bin24.fa_assembly.RAST.CDS.923, bin24.fa_assembly.RAST.CDS.1361, bin24.fa_assembly.RAST.CDS.471, bin24.fa_assembly.RAST.CDS.1350_mRNA, bin24.fa_assembly.RAST.CDS.1350, bin24.fa_assembly.RAST.CDS.1468_mRNA, bin24.fa_assembly.RAST.CDS.1468, bin24.fa_assembly.RAST.CDS.488, bin24.fa_assembly.RAST.CDS.1212, bin24.fa_assembly.RAST.CDS.354, bin24.fa_assembly.RAST.CDS.354_mRNA, bin24.fa_assembly.RAST.CDS.1383, bin24.fa_assembly.RAST.CDS.817, bin24.fa_assembly.RAST.CDS.72_mRNA, bin24.fa_assembly.RAST.CDS.72, bin24.fa_assembly.RAST.CDS.1548_mRNA, bin24.fa_assembly.RAST.CDS.1548, bin24.fa_assembly.RAST.CDS.308, bin24.fa_assembly.RAST.CDS.308_mRNA, bin24.fa_assembly.RAST.CDS.1260_mRNA, bin24.fa_assembly.RAST.CDS.301, bin24.fa_assembly.RAST.CDS.301_mRNA, bin24.fa_assembly.RAST.CDS.307_mRNA, bin24.fa_assembly.RAST.CDS.302, bin24.fa_assembly.RAST.CDS.307, bin24.fa_assembly.RAST.CDS.1260, bin24.fa_assembly.RAST.CDS.302_mRNA, bin24.fa_assembly.RAST.CDS.455_mRNA, bin24.fa_assembly.RAST.CDS.455, bin24.fa_assembly.RAST.CDS.973_mRNA, bin24.fa_assembly.RAST.CDS.973, bin24.fa_assembly.RAST.CDS.1463, bin24.fa_assembly.RAST.CDS.1463_mRNA, bin24.fa_assembly.RAST.CDS.1462_mRNA, bin24.fa_assembly.RAST.CDS.1462, bin24.fa_assembly.RAST.CDS.121_mRNA, bin24.fa_assembly.RAST.CDS.121, bin24.fa_assembly.RAST.CDS.347, bin24.fa_assembly.RAST.CDS.347_mRNA, bin24.fa_assembly.RAST.CDS.1012_mRNA, bin24.fa_assembly.RAST.CDS.1012, bin24.fa_assembly.RAST.CDS.1323_mRNA, bin24.fa_assembly.RAST.CDS.1323